Lactobacillus mali KCTC 3596 = DSM 20444 (Tjmoutinho/Lactobacillus): D-Glutamine and D-glutamate metabolism
Organism: Liquorilactobacillus mali KCTC 3596 = DSM 20444
3 reactions and 3 genes.
The model file names no subsystems; reactions are grouped by the subsystem or pathway that their identifiers have in BiGG, VMH, KEGG or MetaCyc, so a group may be only a fragment of its pathway.

1. glutamate racemase (rxn00193_c), EC 5.1.1.3
   L-Glutamate <=> D-Glutamate  (cytosol)
   Genes: 1046596_._4_._peg_._335 or 1046596_._4_._peg_._901

2. UDP-N-acetylmuramoyl-L-alanine:D-glutamate ligase(ADP-forming) (rxn02008_c), EC 6.3.2.9
   ATP + D-Glutamate + UDP-N-acetylmuramoyl-L-alanine => ADP + Phosphate + H+ + UDP-N-acetylmuramoyl-L-alanyl-D-glutamate  (cytosol)
   Genes: 1046596_._4_._peg_._912

3. UDP-N-acetylmuramate:L-alanine ligase (ADP-forming) (rxn02286_c), EC 6.3.2.8
   ATP + L-Alanine + UDP-MurNAc => ADP + Phosphate + H+ + UDP-N-acetylmuramoyl-L-alanine  (cytosol)